# Metabolic pathways - Marinibacterium anthonyi (part 3 of 9)
KEGG pathway manh01100
Organism: Marinibacterium anthonyi (Prokaryotes > Bacteria > Alphaproteobacteria > Marinibacterium)
Derived from the reference map by orthology, which does not show that the pathway is active here.

## Guanine ribonucleotide biosynthesis, IMP => GDP,GTP (module M00050, complete in this genome)
4) GDP <=> GTP. ATP + GDP <=> ADP + GTP (R00330, EC 2.7.4.6). Catalysed by nucleoside-diphosphate kinase: ndk.

## Pyrimidine ribonucleotide biosynthesis, UMP => UDP/UTP,CDP/CTP (module M00052, complete in this genome)
1) UMP <=> UDP. ATP + UMP <=> ADP + UDP (R00158, EC 2.7.4.22). Catalysed by uridylate kinase: pyrH (LA6_002842).
2) UDP <=> UTP. ATP + UDP <=> ADP + UTP (R00156, EC 2.7.4.6). Catalysed by nucleoside-diphosphate kinase: ndk.
3) UTP <=> CTP. ATP + UTP + Ammonia <=> ADP + Orthophosphate + CTP (R00571, EC 6.3.4.2). Catalysed by CTP synthase: pyrG_1 (LA6_001483). Alternatively: ATP + UTP + L-Glutamine + H2O <=> ADP + Orthophosphate + CTP + L-Glutamate (R00573, EC 6.3.4.2). Catalysed by CTP synthase: pyrG_1.
4) CTP <=> CDP. ATP + CDP <=> ADP + CTP (R00570, EC 2.7.4.6). Catalysed by nucleoside-diphosphate kinase: ndk.

## Histidine degradation, histidine => N-formiminoglutamate => glutamate (module M00045, complete in this genome)
1) L-Histidine <=> Urocanate. L-Histidine <=> Urocanate + Ammonia (R01168, EC 4.3.1.3). Catalysed by histidine ammonia-lyase: hutH (LA6_005491).
2) Urocanate <=> 4-Imidazolone-5-propanoate. 4-Imidazolone-5-propanoate <=> Urocanate + H2O (R02914, EC 4.2.1.49). Catalysed by urocanate hydratase: hutU (LA6_005492).
3) 4-Imidazolone-5-propanoate <=> N-Formimino-L-glutamate. 4-Imidazolone-5-propanoate + H2O <=> N-Formimino-L-glutamate (R02288, EC 3.5.2.7). Catalysed by imidazolonepropionase: hutI (LA6_005490).
4) N-Formimino-L-glutamate <=> N-Formyl-L-glutamate. N-Formimino-L-glutamate + H2O <=> N-Formyl-L-glutamate + Ammonia (R02286, EC 3.5.3.13). Catalysed by formimidoylglutamate deiminase: LA6_005489.
5) N-Formyl-L-glutamate <=> L-Glutamate. Reaction R00525. No gene is listed for this step.
* Alternative to steps 4-5: N-Formimino-L-glutamate <=> L-Glutamate. N-Formimino-L-glutamate + H2O <=> L-Glutamate + Formamide (R02285, EC 3.5.3.8). Catalysed by formiminoglutamase: hutG (LA6_003153).

## Pentose phosphate pathway, non-oxidative phase, fructose-6P => ribose-5P (module M00007, complete in this genome)
1) D-Fructose 6-phosphate + D-Glyceraldehyde 3-phosphate <=> D-Erythrose 4-phosphate + D-Xylulose 5-phosphate (R01067, EC 2.2.1.1). Catalysed by transketolase: tktA (LA6_002033), tkt (LA6_005440), dxs_2 (LA6_005441).
2) D-Erythrose 4-phosphate + D-Fructose 6-phosphate <=> Sedoheptulose 7-phosphate + D-Glyceraldehyde 3-phosphate. Sedoheptulose 7-phosphate + D-Glyceraldehyde 3-phosphate <=> D-Erythrose 4-phosphate + D-Fructose 6-phosphate (R08575, EC 2.2.1.2). Catalysed by transaldolase: tal (LA6_004049).
3) Sedoheptulose 7-phosphate + D-Glyceraldehyde 3-phosphate <=> D-Ribose 5-phosphate + D-Xylulose 5-phosphate (R01641, EC 2.2.1.1). Catalysed by transketolase: tktA, tkt, dxs_2.
4) D-Xylulose 5-phosphate <=> D-Ribulose 5-phosphate. D-Ribulose 5-phosphate <=> D-Xylulose 5-phosphate (R01529, EC 5.1.3.1). Catalysed by ribulose-phosphate 3-epimerase: rpe (LA6_001797).
5) D-Ribulose 5-phosphate <=> D-Ribose 5-phosphate. D-Ribose 5-phosphate <=> D-Ribulose 5-phosphate (R01056, EC 5.3.1.6). Catalysed by ribose 5-phosphate isomerase A: rpiA (LA6_001495); ribose 5-phosphate isomerase B: rpiB (LA6_002692).

## Galactonate degradation, De Ley-Doudoroff pathway, galactonate => glycerate-3P (module M00552, complete in this genome)
1) D-Galactonate <=> 2-Dehydro-3-deoxy-D-galactonate. D-Galactonate <=> 2-Dehydro-3-deoxy-D-galactonate + H2O (R03033, EC 4.2.1.6). Catalysed by galactonate dehydratase: dgoD_1 (LA6_000792).
2) 2-Dehydro-3-deoxy-D-galactonate <=> 2-Dehydro-3-deoxy-6-phospho-D-galactonate. ATP + 2-Dehydro-3-deoxy-D-galactonate <=> ADP + 2-Dehydro-3-deoxy-6-phospho-D-galactonate (R03387, EC 2.7.1.58). Catalysed by 2-dehydro-3-deoxygalactonokinase: LA6_004711.
3) 2-Dehydro-3-deoxy-6-phospho-D-galactonate <=> D-Glyceraldehyde 3-phosphate. 2-Dehydro-3-deoxy-6-phospho-D-galactonate <=> Pyruvate + D-Glyceraldehyde 3-phosphate (R01064, EC 4.1.2.21). Catalysed by 2-dehydro-3-deoxyphosphogalactonate aldolase: dgoA (LA6_005480).
4) D-Glyceraldehyde 3-phosphate <=> 3-Phospho-D-glyceroyl phosphate. Reaction R01061 (gapA, gap), as in step 6 of module M00001.
5) 3-Phospho-D-glyceroyl phosphate <=> 3-Phospho-D-glycerate. Reaction R01512 (pgk), as in step 7 of module M00001.

## Ornithine biosynthesis, glutamate => ornithine (module M00028, complete in this genome)
1) L-Glutamate <=> N-Acetyl-L-glutamate. Reaction R00259. No gene is listed for this step.
2) N-Acetyl-L-glutamate <=> N-Acetyl-L-glutamate 5-phosphate. ATP + N-Acetyl-L-glutamate <=> ADP + N-Acetyl-L-glutamate 5-phosphate (R02649, EC 2.7.2.8). Catalysed by acetylglutamate kinase: argB (LA6_004318).
3) N-Acetyl-L-glutamate 5-phosphate <=> N-Acetyl-L-glutamate 5-semialdehyde. N-Acetyl-L-glutamate 5-semialdehyde + Orthophosphate + NADP+ <=> N-Acetyl-L-glutamate 5-phosphate + NADPH + H+ (R03443, EC 1.2.1.38). Catalysed by N-acetyl-gamma-glutamyl-phosphate reductase: argC (LA6_002046).
4) N-Acetyl-L-glutamate 5-semialdehyde <=> N-Acetylornithine. N-Acetylornithine + 2-Oxoglutarate <=> N-Acetyl-L-glutamate 5-semialdehyde + L-Glutamate (R02283, EC 2.6.1.11). Catalysed by acetylornithine/N-succinyldiaminopimelate aminotransferase: aruC.
5) N-Acetylornithine <=> L-Ornithine. N-Acetylornithine + H2O <=> Acetate + L-Ornithine (R00669, EC 3.5.1.16). Catalysed by acetylornithine deacetylase: argE_1 (LA6_003231), argE_2 (LA6_003581), LA6_004741, argE_3 (LA6_005161), argE_6 (LA6_005380).

## Adenine ribonucleotide biosynthesis, IMP => ADP,ATP (module M00049, complete in this genome)
1) IMP <=> N6-(1,2-Dicarboxyethyl)-AMP. GTP + IMP + L-Aspartate <=> GDP + Orthophosphate + N6-(1,2-Dicarboxyethyl)-AMP (R01135, EC 6.3.4.4). Catalysed by adenylosuccinate synthase: purA (LA6_001488).
2) N6-(1,2-Dicarboxyethyl)-AMP <=> AMP. N6-(1,2-Dicarboxyethyl)-AMP <=> Fumarate + AMP (R01083, EC 4.3.2.2). Catalysed by adenylosuccinate lyase: purB.
3) AMP <=> ADP. ATP + AMP <=> 2 ADP (R00127, EC 2.7.4.3). Catalysed by adenylate kinase: adk_1 (LA6_002215), adk_2 (LA6_004338).
4) ADP <=> ATP. ATP + NDP <=> ADP + Nucleoside triphosphate (R00331, EC 2.7.4.6). Catalysed by nucleoside-diphosphate kinase: ndk.

## C1-unit interconversion, prokaryotes (module M00140, complete in this genome)
1) Tetrahydrofolate <=> 5,10-Methylenetetrahydrofolate. Reaction R00945 (glyA1_2, glyA2), as in step 1 of module M00346.
2) 5,10-Methylenetetrahydrofolate <=> 5,10-Methenyltetrahydrofolate. 5,10-Methylenetetrahydrofolate + NADP+ <=> 5,10-Methenyltetrahydrofolate + NADPH (R01220, EC 1.5.1.5). Catalysed by methylenetetrahydrofolate dehydrogenase (NADP+) / methenyltetrahydrofolate cyclohydrolase: folD_1 (LA6_004026), folD_2 (LA6_005556).
3) 5,10-Methenyltetrahydrofolate <=> 10-Formyltetrahydrofolate. 5,10-Methenyltetrahydrofolate + H2O <=> 10-Formyltetrahydrofolate + H+ (R01655, EC 3.5.4.9). Catalysed by methylenetetrahydrofolate dehydrogenase (NADP+) / methenyltetrahydrofolate cyclohydrolase: folD_1, folD_2.
4) 10-Formyltetrahydrofolate <=> Tetrahydrofolate. Tetrahydrofolate + Formate + ATP <=> ADP + Orthophosphate + 10-Formyltetrahydrofolate (R00943, EC 6.3.4.3). Catalysed by formate--tetrahydrofolate ligase: fhs_1 (LA6_004027), fhs_2 (LA6_005545).

## Entner-Doudoroff pathway, glucose-6P => glyceraldehyde-3P + pyruvate (module M00008, complete in this genome)
1) beta-D-Glucose 6-phosphate <=> D-Glucono-1,5-lactone 6-phosphate. beta-D-Glucose 6-phosphate + NADP+ <=> D-Glucono-1,5-lactone 6-phosphate + NADPH + H+ (R02736, EC 1.1.1.363, 1.1.1.49). Catalysed by glucose-6-phosphate 1-dehydrogenase: zwf (LA6_002740).
2) D-Glucono-1,5-lactone 6-phosphate <=> 6-Phospho-D-gluconate. D-Glucono-1,5-lactone 6-phosphate + H2O <=> 6-Phospho-D-gluconate (R02035, EC 3.1.1.31). Catalysed by 6-phosphogluconolactonase: pgl (LA6_002739).
3) 6-Phospho-D-gluconate <=> 2-Dehydro-3-deoxy-6-phospho-D-gluconate. 6-Phospho-D-gluconate <=> 2-Dehydro-3-deoxy-6-phospho-D-gluconate + H2O (R02036, EC 4.2.1.12). Catalysed by phosphogluconate dehydratase: edd (LA6_002385).
4) 2-Dehydro-3-deoxy-6-phospho-D-gluconate <=> D-Glyceraldehyde 3-phosphate + Pyruvate (R05605, EC 4.1.2.14). Catalysed by 2-dehydro-3-deoxyphosphogluconate aldolase / (4S)-4-hydroxy-2-oxoglutarate aldolase: eda (LA6_002386).

## Glycine cleavage system (module M00621, complete in this genome)
1) Glycine + Lipoylprotein <=> [Protein]-S8-aminomethyldihydrolipoyllysine + CO2 (R03425, EC 1.4.4.2). Catalysed by glycine cleavage system P protein (glycine dehydrogenase): gcvP (LA6_004511).
2) [Protein]-S8-aminomethyldihydrolipoyllysine + Tetrahydrofolate <=> Dihydrolipoylprotein + 5,10-Methylenetetrahydrofolate + Ammonia (R04125, EC 2.1.2.10). Catalysed by glycine cleavage system T protein (aminomethyltransferase): gcvT_12 (LA6_004513).
3) Dihydrolipoylprotein <=> Lipoylprotein. Dihydrolipoylprotein + NAD+ <=> Lipoylprotein + NADH + H+ (R03815, EC 1.8.1.4). Catalysed by dihydrolipoyl dehydrogenase: lpd3, lpd.
4) From the substrate of step 2: Glycine + Tetrahydrofolate <=> Ammonia + 5,10-Methylenetetrahydrofolate. Glycine + Tetrahydrofolate + NAD+ <=> 5,10-Methylenetetrahydrofolate + Ammonia + CO2 + NADH + H+ (R01221, EC 1.4.1.27). Catalysed by glycine cleavage system P protein (glycine dehydrogenase): gcvP; dihydrolipoyl dehydrogenase: lpd3, lpd; glycine cleavage system T protein (aminomethyltransferase): gcvT_12; glycine cleavage system H protein: gcvH (LA6_004512).

## Catechol ortho-cleavage, catechol => 3-oxoadipate (module M00568, complete in this genome)
1) Catechol <=> cis,cis-Muconate. Catechol + Oxygen <=> cis,cis-Muconate (R00817, EC 1.13.11.1). Catalysed by catechol 1,2-dioxygenase: npcC_2 (LA6_002980), npcC_3 (LA6_005884).
2) cis,cis-Muconate <=> (S)-5-Oxo-2,5-dihydrofuran-2-acetate (R06989, EC 5.5.1.1). Catalysed by muconate cycloisomerase: catB_1 (LA6_002978), catB_2 (LA6_005895).
3) (S)-5-Oxo-2,5-dihydrofuran-2-acetate <=> 2-Oxo-2,3-dihydrofuran-5-acetate (R06990, EC 5.3.3.4). Catalysed by muconolactone D-isomerase: catC (LA6_001136).
4) 2-Oxo-2,3-dihydrofuran-5-acetate <=> 3-Oxoadipate. 2-Oxo-2,3-dihydrofuran-5-acetate + H2O <=> 3-Oxoadipate (R02991, EC 3.1.1.24). Catalysed by 3-oxoadipate enol-lactonase: catD_1 (LA6_000794), catD_2 (LA6_001134).

## Leucine biosynthesis, 2-oxoisovalerate => 2-oxoisocaproate (module M00432, complete in this genome)
1) 3-Methyl-2-oxobutanoic acid + Acetyl-CoA <=> alpha-Isopropylmalate. alpha-Isopropylmalate + CoA <=> Acetyl-CoA + 3-Methyl-2-oxobutanoic acid + H2O (R01213, EC 2.3.3.13). Catalysed by 2-isopropylmalate synthase: leuA_1 (LA6_001045), leuA_2 (LA6_002086).
2) alpha-Isopropylmalate => (2R,3S)-3-Isopropylmalate. alpha-Isopropylmalate <=> 2-Isopropylmaleate + H2O (R03968, EC 4.2.1.33). Catalysed by 3-isopropylmalate/(R)-2-methylmalate dehydratase large subunit: leuC (LA6_000421); 3-isopropylmalate/(R)-2-methylmalate dehydratase small subunit: leuD (LA6_000404). Then: (2R,3S)-3-Isopropylmalate <=> 2-Isopropylmaleate + H2O (R04001, EC 4.2.1.33). Catalysed by 3-isopropylmalate/(R)-2-methylmalate dehydratase large subunit: leuC; 3-isopropylmalate/(R)-2-methylmalate dehydratase small subunit: leuD.
3) (2R,3S)-3-Isopropylmalate <=> 4-Methyl-2-oxopentanoate. (2R,3S)-3-Isopropylmalate + NAD+ <=> (2S)-2-Isopropyl-3-oxosuccinate + NADH + H+ (R04426, EC 1.1.1.85). Catalysed by 3-isopropylmalate dehydrogenase: leuB (LA6_000398). Then: 4-Methyl-2-oxopentanoate + CO2 <=> (2S)-2-Isopropyl-3-oxosuccinate (R01652). Non-enzymatic.

## dTDP-L-Rha biosynthesis, Glc-1P => dTDP-L-Rha (module M00793, complete in this genome)
1) D-Glucose 1-phosphate <=> dTDP-glucose. dTTP + D-Glucose 1-phosphate <=> Diphosphate + dTDP-glucose (R02328, EC 2.7.7.24). Catalysed by glucose-1-phosphate thymidylyltransferase: rmlA1 (LA6_006165).
2) dTDP-glucose <=> dTDP-4-oxo-6-deoxy-D-glucose. dTDP-glucose <=> dTDP-4-oxo-6-deoxy-D-glucose + H2O (R06513, EC 4.2.1.46). Catalysed by dTDP-glucose 4,6-dehydratase: rffG (LA6_006160).
3) dTDP-4-oxo-6-deoxy-D-glucose <=> dTDP-4-dehydro-beta-L-rhamnose (R06514, EC 5.1.3.13). Catalysed by dTDP-4-dehydrorhamnose 3,5-epimerase: rfbC (LA6_006158).
4) dTDP-4-dehydro-beta-L-rhamnose <=> dTDP-L-rhamnose. dTDP-L-rhamnose + NADP+ <=> dTDP-4-dehydro-beta-L-rhamnose + NADPH + H+ (R02777, EC 1.1.1.133). Catalysed by dTDP-4-dehydrorhamnose reductase: rfbD (LA6_006162).

## Lipoic acid biosynthesis, plants and bacteria, octanoyl-ACP => dihydrolipoyl-E2/H (module M00881, complete in this genome)
1) Octanoyl-[acp] <=> [Lipoyl-carrier protein E2]-N6-octanoyl-L-lysine. Octanoyl-[acp] + Lipoyl-carrier protein E2 <=> [Lipoyl-carrier protein E2]-N6-octanoyl-L-lysine + Acyl-carrier protein (R12427, EC 2.3.1.181). Catalysed by lipoyl(octanoyl) transferase: lipB (LA6_001554).
2) [Lipoyl-carrier protein E2]-N6-octanoyl-L-lysine <=> Enzyme N6-(dihydrolipoyl)lysine. [Lipoyl-carrier protein E2]-N6-octanoyl-L-lysine + [Fe-S] cluster scaffold protein carrying a [4Fe-4S]2+ cluster + 2 S-Adenosyl-L-methionine + 2 Reduced [2Fe-2S] ferredoxin + 8 H+ <=> Enzyme N6-(dihydrolipoyl)lysine + [Fe-S] cluster scaffold protein + 2 Hydrogen sulfide + 4 Fe2+ + 2 L-Methionine + 2 5'-Deoxyadenosine + 2 Oxidized [2Fe-2S] ferredoxin (R12423, EC 2.8.1.8). Catalysed by lipoyl synthase: lipA (LA6_002792).
3) From the substrate of step 1: Octanoyl-[acp] <=> [Glycine cleavage system H]-N6-octanoyl-L-lysine. Octanoyl-[acp] + Glycine cleavage system H <=> [Glycine cleavage system H]-N6-octanoyl-L-lysine + Acyl-carrier protein (R12428, EC 2.3.1.181). Catalysed by lipoyl(octanoyl) transferase: lipB.
4) [Glycine cleavage system H]-N6-octanoyl-L-lysine <=> Dihydrolipoylprotein. [Glycine cleavage system H]-N6-octanoyl-L-lysine + [Fe-S] cluster scaffold protein carrying a [4Fe-4S]2+ cluster + 2 S-Adenosyl-L-methionine + 2 Reduced [2Fe-2S] ferredoxin + 8 H+ <=> Dihydrolipoylprotein + [Fe-S] cluster scaffold protein + 2 Hydrogen sulfide + 4 Fe2+ + 2 L-Methionine + 2 5'-Deoxyadenosine + 2 Oxidized [2Fe-2S] ferredoxin (R12424, EC 2.8.1.8). Catalysed by lipoyl synthase: lipA.

## Guanine ribonucleotide degradation, GMP => Urate (module M00959, complete in this genome)
1) GMP <=> Guanosine. GMP + H2O <=> Guanosine + Orthophosphate (R01227, EC 3.1.3.5). Catalysed by 5'/3'-nucleotidase: surE; 5'-nucleotidase / UDP-sugar diphosphatase: yfkN_3.
2) Guanosine <=> Guanine. Guanosine + Orthophosphate <=> Guanine + alpha-D-Ribose 1-phosphate (R02147, EC 2.4.2.1). Catalysed by purine-nucleoside phosphorylase: deoD; purine-nucleoside/S-methyl-5'-thioadenosine phosphorylase / adenosine deaminase: yfiH.
3) Guanine <=> Xanthine. Guanine + H2O <=> Xanthine + Ammonia (R01676, EC 3.5.4.3). Catalysed by guanine deaminase: guaD_1 (LA6_001106), guaD_2 (LA6_001319), guaD_3 (LA6_001370).
4) Xanthine <=> Urate. Reaction R02103 (xdhA_1, xdhA_4, hcrB_1, hcrB_2, cdhC_1, cutS_2), as in step 7 of module M00958.

## Thiamine salvage pathway, HMP/HET => TMP (module M00899, complete in this genome)
1) 5-(2-Hydroxyethyl)-4-methylthiazole <=> 4-Methyl-5-(2-phosphooxyethyl)thiazole. ATP + 5-(2-Hydroxyethyl)-4-methylthiazole <=> ADP + 4-Methyl-5-(2-phosphooxyethyl)thiazole (R04448, EC 2.7.1.50). Catalysed by hydroxyethylthiazole kinase: thiM (LA6_005338).
2) New starting compound: 4-Amino-5-hydroxymethyl-2-methylpyrimidine <=> 4-Amino-2-methyl-5-(phosphooxymethyl)pyrimidine. ATP + 4-Amino-5-hydroxymethyl-2-methylpyrimidine <=> ADP + 4-Amino-2-methyl-5-(phosphooxymethyl)pyrimidine (R03471, EC 2.7.1.49). Catalysed by hydroxymethylpyrimidine/phosphomethylpyrimidine kinase: thiD (LA6_005511).
3) 4-Amino-2-methyl-5-(phosphooxymethyl)pyrimidine <=> 4-Amino-5-hydroxymethyl-2-methylpyrimidine diphosphate. ATP + 4-Amino-2-methyl-5-(phosphooxymethyl)pyrimidine <=> ADP + 4-Amino-5-hydroxymethyl-2-methylpyrimidine diphosphate (R04509, EC 2.7.4.7). Catalysed by hydroxymethylpyrimidine/phosphomethylpyrimidine kinase: thiD.
4) 4-Amino-5-hydroxymethyl-2-methylpyrimidine diphosphate + 4-Methyl-5-(2-phosphooxyethyl)thiazole <=> Thiamin monophosphate. 4-Amino-5-hydroxymethyl-2-methylpyrimidine diphosphate + 4-Methyl-5-(2-phosphooxyethyl)thiazole <=> Diphosphate + Thiamin monophosphate (R03223, EC 2.5.1.3). Catalysed by thiamine-phosphate pyrophosphorylase: LA6_002748, thiE (LA6_005515).

## Serine biosynthesis, glycerate-3P => serine (module M00020, complete in this genome)
1) 3-Phospho-D-glycerate <=> 3-Phosphonooxypyruvate. 3-Phospho-D-glycerate + NAD+ <=> 3-Phosphonooxypyruvate + NADH + H+ (R01513, EC 1.1.1.95). Catalysed by D-3-phosphoglycerate dehydrogenase / 2-oxoglutarate reductase: serA_1 (LA6_000354), hprA_1 (LA6_000881), serA_2 (LA6_003079).
2) 3-Phosphonooxypyruvate <=> O-Phospho-L-serine. O-Phospho-L-serine + 2-Oxoglutarate <=> 3-Phosphonooxypyruvate + L-Glutamate (R04173, EC 2.6.1.52). Catalysed by phosphoserine aminotransferase: serC (LA6_000353).
3) O-Phospho-L-serine <=> L-Serine. O-Phospho-L-serine + H2O <=> L-Serine + Orthophosphate (R00582, EC 3.1.3.3). Catalysed by phosphoserine phosphatase: serB (LA6_000335).

## Phenylalanine biosynthesis, chorismate => phenylpyruvate => phenylalanine (module M00024, complete in this genome)
1) Chorismate <=> Prephenate (R01715, EC 5.4.99.5). Catalysed by chorismate mutase: LA6_004480.
2) Prephenate <=> Phenylpyruvate. Prephenate <=> Phenylpyruvate + H2O + CO2 (R01373, EC 4.2.1.51). Catalysed by prephenate dehydratase: pheA (LA6_000622).
3) Phenylpyruvate <=> L-Phenylalanine. L-Phenylalanine + 2-Oxoglutarate <=> Phenylpyruvate + L-Glutamate (R00694, EC 2.6.1.1, 2.6.1.57, 2.6.1.9). Catalysed by aspartate aminotransferase: LA6_001427; histidinol-phosphate aminotransferase: hisC (LA6_001232), hisC2 (LA6_003935); aromatic-amino-acid transaminase: tyrB (LA6_000448).

## Tyrosine biosynthesis, chorismate => arogenate => tyrosine (module M00040, complete in this genome)
1) Chorismate <=> Prephenate. Reaction R01715 (LA6_004480), as in step 1 of module M00024.
2) Prephenate <=> L-Arogenate. Oxaloacetate + L-Arogenate <=> L-Aspartate + Prephenate (R01731, EC 2.6.1.57). Catalysed by aromatic-amino-acid transaminase: tyrB.
3) L-Arogenate <=> L-Tyrosine. L-Arogenate + NAD+ <=> L-Tyrosine + CO2 + NADH + H+ (R00732, EC 1.3.1.43). Catalysed by cyclohexadieny/prephenate dehydrogenase: tyrC_2 (LA6_003934).

## Proline biosynthesis, glutamate => proline (module M00015, complete in this genome)
1) L-Glutamate <=> L-Glutamyl 5-phosphate. ATP + L-Glutamate <=> ADP + L-Glutamyl 5-phosphate (R00239, EC 2.7.2.11). Catalysed by glutamate 5-kinase: proB (LA6_002686).
2) L-Glutamyl 5-phosphate <=> L-Glutamate 5-semialdehyde. L-Glutamate 5-semialdehyde + Orthophosphate + NADP+ <=> L-Glutamyl 5-phosphate + NADPH + H+ (R03313, EC 1.2.1.41). Catalysed by glutamate-5-semialdehyde dehydrogenase: proA_1 (LA6_002687).
3) L-Glutamate 5-semialdehyde <=> (S)-1-Pyrroline-5-carboxylate. L-Glutamate 5-semialdehyde <=> (S)-1-Pyrroline-5-carboxylate + H2O (R03314). Non-enzymatic.
4) (S)-1-Pyrroline-5-carboxylate <=> L-Proline. L-Proline + NADP+ <=> (S)-1-Pyrroline-5-carboxylate + NADPH + H+ (R01251, EC 1.5.1.2). Catalysed by pyrroline-5-carboxylate reductase: proC (LA6_003869).

## Coenzyme A biosynthesis, pantothenate => CoA (module M00120, complete in this genome)
1) Pantothenate <=> D-4'-Phosphopantothenate. ATP + Pantothenate <=> ADP + D-4'-Phosphopantothenate (R03018, EC 2.7.1.33). Catalysed by type III pantothenate kinase: coaX (LA6_003530).
2) D-4'-Phosphopantothenate <=> (R)-4'-Phosphopantothenoyl-L-cysteine. Reaction R04230 or R04231. No gene is listed for this step.
3) (R)-4'-Phosphopantothenoyl-L-cysteine <=> Pantetheine 4'-phosphate. Reaction R03269. No gene is listed for this step.
4) Pantetheine 4'-phosphate <=> Dephospho-CoA. ATP + Pantetheine 4'-phosphate <=> Diphosphate + Dephospho-CoA (R03035, EC 2.7.7.3). Catalysed by pantetheine-phosphate adenylyltransferase: coaD (LA6_002028).
5) Dephospho-CoA <=> CoA. ATP + Dephospho-CoA <=> ADP + CoA (R00130, EC 2.7.1.24). Catalysed by dephospho-CoA kinase: coaE (LA6_005111).

## UDP-Glc biosynthesis, Glc => UDP-Glc (module M00549, complete in this genome)
1) alpha-D-Glucose <=> alpha-D-Glucose 6-phosphate. Reaction R01786 (glk), as in step 1 of module M00001.
2) alpha-D-Glucose 6-phosphate <=> D-Glucose 1-phosphate. D-Glucose 1-phosphate <=> alpha-D-Glucose 6-phosphate (R00959, EC 5.4.2.2). Catalysed by phosphomannomutase / phosphoglucomutase: algC (LA6_003846).
3) D-Glucose 1-phosphate <=> UDP-glucose. UTP + D-Glucose 1-phosphate <=> Diphosphate + UDP-glucose (R00289, EC 2.7.7.9). Catalysed by UTP--glucose-1-phosphate uridylyltransferase: gtaB (LA6_005038).

## Betaine biosynthesis, choline => betaine (module M00555, complete in this genome)
1) Choline <=> Betaine aldehyde. Choline + Acceptor <=> Betaine aldehyde + Reduced acceptor (R01025, EC 1.1.99.1). Catalysed by choline dehydrogenase: betA_1 (LA6_001388), betA_4 (LA6_005623).
2) Betaine aldehyde <=> Betaine. Betaine aldehyde + NAD+ + H2O <=> Betaine + NADH + 2 H+ (R02565, EC 1.2.1.8). Catalysed by betaine-aldehyde dehydrogenase: phdK (LA6_006108). Alternatively: Betaine aldehyde + NADP+ + H2O <=> Betaine + NADPH + 2 H+ (R02566, EC 1.2.1.8). Catalysed by betaine-aldehyde dehydrogenase: phdK.

## Phthalate degradation, phthalate => protocatechuate (module M00623, complete in this genome)
1) Phthalate <=> cis-4,5-Dihydroxycyclohexa-1(6),2-diene-1,2-dicarboxylate. Phthalate + Oxygen + NADH + H+ <=> cis-4,5-Dihydroxycyclohexa-1(6),2-diene-1,2-dicarboxylate + NAD+ (R03630, EC 1.14.12.7). Catalysed by phthalate 4,5-dioxygenase: pht3_2 (LA6_006111); phthalate 4,5-dioxygenase reductase component: ophA1 (LA6_006112).
2) cis-4,5-Dihydroxycyclohexa-1(6),2-diene-1,2-dicarboxylate <=> 4,5-Dihydroxyphthalate. cis-4,5-Dihydroxycyclohexa-1(6),2-diene-1,2-dicarboxylate + NAD+ <=> 4,5-Dihydroxyphthalate + NADH + H+ (R05275, EC 1.3.1.64). Catalysed by phthalate 4,5-cis-dihydrodiol dehydrogenase: pht4 (LA6_006113).
3) 4,5-Dihydroxyphthalate <=> 3,4-Dihydroxybenzoate. 4,5-Dihydroxyphthalate <=> 3,4-Dihydroxybenzoate + CO2 (R01635, EC 4.1.1.55). Catalysed by 4,5-dihydroxyphthalate decarboxylase: pht5 (LA6_006114).

## Phosphatidylcholine (PC) biosynthesis, PE => PC (module M00091, complete in this genome)
1) Phosphatidylethanolamine <=> Phosphatidyl-N-methylethanolamine. S-Adenosyl-L-methionine + Phosphatidylethanolamine <=> S-Adenosyl-L-homocysteine + Phosphatidyl-N-methylethanolamine (R02056, EC 2.1.1.17). Catalysed by phosphatidylethanolamine/phosphatidyl-N-methylethanolamine N-methyltransferase: ycgJ_2 (LA6_005726).
2) Phosphatidyl-N-methylethanolamine <=> Phosphatidyl-N-dimethylethanolamine. S-Adenosyl-L-methionine + Phosphatidyl-N-methylethanolamine <=> S-Adenosyl-L-homocysteine + Phosphatidyl-N-dimethylethanolamine (R03424, EC 2.1.1.71). Catalysed by phosphatidylethanolamine/phosphatidyl-N-methylethanolamine N-methyltransferase: ycgJ_2.
3) Phosphatidyl-N-dimethylethanolamine <=> Phosphatidylcholine. S-Adenosyl-L-methionine + Phosphatidyl-N-dimethylethanolamine <=> S-Adenosyl-L-homocysteine + Phosphatidylcholine (R01320, EC 2.1.1.71). Catalysed by phosphatidylethanolamine/phosphatidyl-N-methylethanolamine N-methyltransferase: ycgJ_2.

## Phosphatidylethanolamine (PE) biosynthesis, PA => PS => PE (module M00093, complete in this genome)
1) Phosphatidate <=> CDP-diacylglycerol. CTP + Phosphatidate <=> Diphosphate + CDP-diacylglycerol (R01799, EC 2.7.7.41). Catalysed by phosphatidate cytidylyltransferase: cdsA (LA6_002839).
2) CDP-diacylglycerol <=> Phosphatidylserine. CDP-diacylglycerol + L-Serine <=> CMP + Phosphatidylserine (R01800, EC 2.7.8.8). Catalysed by CDP-diacylglycerol---serine O-phosphatidyltransferase: LA6_005725.
3) Phosphatidylserine <=> Phosphatidylethanolamine. Phosphatidylserine <=> Phosphatidylethanolamine + CO2 (R02055, EC 4.1.1.65). Catalysed by phosphatidylserine decarboxylase: LA6_005724.

## Arginine biosynthesis, ornithine => arginine (module M00844, complete in this genome)
1) Carbamoyl phosphate + L-Ornithine <=> L-Citrulline. Carbamoyl phosphate + L-Ornithine <=> Orthophosphate + L-Citrulline (R01398, EC 2.1.3.3). Catalysed by ornithine carbamoyltransferase: argF (LA6_003835).
2) L-Citrulline + L-Aspartate <=> N-(L-Arginino)succinate. ATP + L-Citrulline + L-Aspartate <=> AMP + Diphosphate + N-(L-Arginino)succinate (R01954, EC 6.3.4.5). Catalysed by argininosuccinate synthase: argG (LA6_005087).
3) N-(L-Arginino)succinate <=> L-Arginine + Fumarate. N-(L-Arginino)succinate <=> Fumarate + L-Arginine (R01086, EC 4.3.2.1). Catalysed by argininosuccinate lyase: argH1 (LA6_000960).

## GDP-Man biosynthesis, Fru-6P => GDP-Man (module M01000, complete in this genome)
1) D-Fructose 6-phosphate <=> D-Mannose 6-phosphate. D-Mannose 6-phosphate <=> D-Fructose 6-phosphate (R00772, EC 5.3.1.8). Catalysed by mannose-1-phosphate guanylyltransferase / mannose-6-phosphate isomerase: algA (LA6_006187).
2) D-Mannose 6-phosphate <=> D-Mannose 1-phosphate (R01818, EC 5.4.2.8). Catalysed by phosphomannomutase / phosphoglucomutase: algC.
3) D-Mannose 1-phosphate <=> GDP-mannose. GTP + D-Mannose 1-phosphate <=> Diphosphate + GDP-mannose (R00885, EC 2.7.7.13). Catalysed by mannose-1-phosphate guanylyltransferase / mannose-6-phosphate isomerase: algA.

## Cysteine biosynthesis, serine => cysteine (module M00021, complete in this genome)
1) L-Serine <=> O-Acetyl-L-serine. L-Serine + Acetyl-CoA <=> O-Acetyl-L-serine + CoA (R00586, EC 2.3.1.30). Catalysed by serine O-acetyltransferase: cysE_1 (LA6_001993), cysE_2 (LA6_002237).
2) O-Acetyl-L-serine + Hydrogen sulfide <=> L-Cysteine. O-Acetyl-L-serine + Hydrogen sulfide <=> L-Cysteine + Acetate (R00897, EC 2.5.1.47). Catalysed by cysteine synthase: cbs (LA6_003259), cysK (LA6_004841).

## C10-C20 isoprenoid biosynthesis, bacteria (module M00364, complete in this genome)
1) Dimethylallyl diphosphate + Isopentenyl diphosphate <=> Geranyl diphosphate. Dimethylallyl diphosphate + Isopentenyl diphosphate <=> Diphosphate + Geranyl diphosphate (R01658, EC 2.5.1.1). Catalysed by farnesyl diphosphate synthase: ispA (LA6_004932).
2) Geranyl diphosphate + Isopentenyl diphosphate <=> trans,trans-Farnesyl diphosphate. Geranyl diphosphate + Isopentenyl diphosphate <=> Diphosphate + trans,trans-Farnesyl diphosphate (R02003, EC 2.5.1.10). Catalysed by farnesyl diphosphate synthase: ispA.
3) trans,trans-Farnesyl diphosphate + Isopentenyl diphosphate <=> Geranylgeranyl diphosphate. Reaction R02061. No gene is listed for this step.

## Polyamine biosynthesis, arginine => ornithine => putrescine (module M00134, complete in this genome)
1) L-Arginine <=> L-Ornithine. L-Arginine + H2O <=> L-Ornithine + Urea (R00551, EC 3.5.3.1). Catalysed by arginase: arcA_2 (LA6_002097).
2) L-Ornithine <=> Putrescine. L-Ornithine <=> Putrescine + CO2 (R00670, EC 4.1.1.17). Catalysed by ornithine decarboxylase: ldc (LA6_000998).

## Glutathione biosynthesis, glutamate => glutathione (module M00118, complete in this genome)
1) L-Glutamate <=> gamma-L-Glutamyl-L-cysteine. ATP + L-Glutamate + L-Cysteine <=> ADP + Orthophosphate + gamma-L-Glutamyl-L-cysteine (R00894, EC 6.3.2.2). Catalysed by glutamate---cysteine ligase: gshA (LA6_000916); glutamate---cysteine ligase / carboxylate-amine ligase: ybdK (LA6_002021).
2) gamma-L-Glutamyl-L-cysteine <=> Glutathione. ATP + gamma-L-Glutamyl-L-cysteine + Glycine <=> ADP + Orthophosphate + Glutathione (R00497, EC 6.3.2.3). Catalysed by glutathione synthase: gshB (LA6_001026).

## Assimilatory nitrate reduction, nitrate => ammonia (module M00531, complete in this genome)
1) Nitrate <=> Nitrite. Reaction R00791 or R00794 or R00796 or R00798. No gene is listed for this step.
2) Nitrite <=> Ammonia. Ammonia + 3 NAD+ + 2 H2O <=> Nitrite + 3 NADH + 3 H+ (R00787, EC 1.7.1.4). Catalysed by nitrite reductase [NAD(P)H] small subunit: nasE (LA6_000339); nitrite reductase [NAD(P)H] large subunit: nasD (LA6_000340). Alternatively: Ammonia + 3 NADP+ + 2 H2O <=> Nitrite + 3 NADPH + 3 H+ (R00789, EC 1.7.1.4). Catalysed by nitrite reductase [NAD(P)H] small subunit: nasE; nitrite reductase [NAD(P)H] large subunit: nasD.

## Phosphate acetyltransferase-acetate kinase pathway, acetyl-CoA => acetate (module M00579, complete in this genome)
1) Acetyl-CoA <=> Acetyl phosphate. Acetyl-CoA + Orthophosphate <=> CoA + Acetyl phosphate (R00230, EC 2.3.1.8). Catalysed by phosphate acetyltransferase: eutD (LA6_000321).
2) Acetyl phosphate <=> Acetate. ATP + Acetate <=> ADP + Acetyl phosphate (R00315, EC 2.7.2.1). Catalysed by acetate kinase: ackA (LA6_004279).

## CAM (Crassulacean acid metabolism), light (module M00169, complete in this genome)
1) (S)-Malate <=> Pyruvate + CO2. (S)-Malate + NADP+ <=> Pyruvate + CO2 + NADPH + H+ (R00216, EC 1.1.1.40). Catalysed by malate dehydrogenase (oxaloacetate-decarboxylating)(NADP+): maeB (LA6_003814), tme (LA6_005093).
2) Pyruvate <=> Phosphoenolpyruvate. ATP + Pyruvate + Orthophosphate <=> AMP + Phosphoenolpyruvate + Diphosphate (R00206, EC 2.7.9.1). Catalysed by pyruvate, orthophosphate dikinase: ppdK_1 (LA6_001530), ppdK_2 (LA6_005527).

## Proline degradation, proline => glutamate (module M00970, complete in this genome)
1) L-Proline <=> (S)-1-Pyrroline-5-carboxylate. L-Proline + Quinone <=> (S)-1-Pyrroline-5-carboxylate + Hydroquinone (R01253, EC 1.5.5.2). Catalysed by RHH-type transcriptional regulator, proline utilization regulon repressor / proline dehydrogenase / delta 1-pyrroline-5-carboxylate dehydrogenase: putA (LA6_001247).
2) (S)-1-Pyrroline-5-carboxylate <=> L-Glutamate 5-semialdehyde. L-Glutamate 5-semialdehyde <=> (S)-1-Pyrroline-5-carboxylate + H2O (R03314). Non-enzymatic.
3) L-Glutamate 5-semialdehyde <=> L-Glutamate. L-Glutamate 5-semialdehyde + NADP+ + H2O <=> L-Glutamate + NADPH + H+ (R13148, EC 1.2.1.88). Catalysed by RHH-type transcriptional regulator, proline utilization regulon repressor / proline dehydrogenase / delta 1-pyrroline-5-carboxylate dehydrogenase: putA.

## GDP-L-Fuc biosynthesis, GDP-Man => GDP-L-Fuc (module M01016, complete in this genome)
1) GDP-mannose <=> GDP-4-dehydro-6-deoxy-D-mannose. GDP-mannose <=> GDP-4-dehydro-6-deoxy-D-mannose + H2O (R00888, EC 4.2.1.47). Catalysed by GDPmannose 4,6-dehydratase: gmd (LA6_005648).
2) GDP-4-dehydro-6-deoxy-D-mannose <=> GDP-L-fucose. GDP-L-fucose + NADP+ <=> GDP-4-dehydro-6-deoxy-D-mannose + NADPH + H+ (R05692, EC 1.1.1.271). Catalysed by GDP-L-fucose synthase: fcl_1 (LA6_005647), fcl_2 (LA6_005676).

## UDP-GlcA/GalA biosynthesis, UDP-Glc => UDP-GlcA => UDP-GalA (module M00999, complete in this genome)
1) UDP-glucose <=> UDP-glucuronate. UDP-glucose + H2O + 2 NAD+ <=> UDP-glucuronate + 2 NADH + 2 H+ (R00286, EC 1.1.1.22). Catalysed by UDPglucose 6-dehydrogenase: tuaD (LA6_006178).
2) UDP-glucuronate <=> UDP-D-galacturonate (R01385, EC 5.1.3.6). Catalysed by UDP-glucuronate 4-epimerase: rfbB (LA6_001829).

## 3-Hydroxypropionate bi-cycle (module M00376, partly present)
1) Acetyl-CoA <=> Malonyl-CoA. ATP + Acetyl-CoA + HCO3- <=> ADP + Orthophosphate + Malonyl-CoA (R00742, EC 6.4.1.2). Catalysed by acetyl-CoA carboxylase, biotin carboxylase subunit: accC (LA6_002168); acetyl-CoA carboxylase carboxyl transferase subunit beta: accD (LA6_005276); acetyl-CoA carboxylase biotin carboxyl carrier protein: accB (LA6_002169).
2) Malonyl-CoA <=> 3-Oxopropanoate. Reaction R00740. No gene is listed for this step.
3) 3-Oxopropanoate <=> 3-Hydroxypropanoate. Reaction R09289. No gene is listed for this step.
4) 3-Hydroxypropanoate <=> 3-Hydroxypropionyl-CoA. Reaction R09286. No gene is listed for this step.
5) 3-Hydroxypropionyl-CoA <=> Propenoyl-CoA. 3-Hydroxypropionyl-CoA <=> Propenoyl-CoA + H2O (R03045, EC 4.2.1.17). Catalysed by 3-hydroxyacyl-CoA dehydrogenase / enoyl-CoA hydratase / 3-hydroxybutyryl-CoA epimerase: fadJ, fadB_2; 3-hydroxyacyl-CoA dehydrogenase / enoyl-CoA hydratase / 3-hydroxybutyryl-CoA epimerase / enoyl-CoA isomerase: fadB_3.
6) Propenoyl-CoA <=> Propanoyl-CoA. Propanoyl-CoA + NADP+ <=> Propenoyl-CoA + NADPH + H+ (R00919, EC 1.3.1.-). Catalysed by acrylyl-CoA reductase (NADPH): acuI_2 (LA6_003267).
7) Propanoyl-CoA <=> (S)-Methylmalonyl-CoA. Reaction R01859 (accA1_1, accD5), as in step 12 of module M00373.
8) (S)-Methylmalonyl-CoA <=> (R)-Methylmalonyl-CoA. Reaction R02765 (LA6_003856), as in step 13 of module M00373.
9) (R)-Methylmalonyl-CoA <=> Succinyl-CoA. Reaction R00833 (scpA_2), as in step 14 of module M00373.
10) Succinyl-CoA <=> Succinate. Reaction R00406. No gene is listed for this step.
11) Succinate <=> Fumarate. Reaction R02164 (sdhA, sdhB, sdhC, LA6_000994), as in step 8 of module M00009.
12) Fumarate <=> (S)-Malate. Reaction R01082 (fumC_1, fumC_2), as in step 9 of module M00009.
13) (S)-Malate <=> L-Malyl-CoA. Reaction R00406. No gene is listed for this step.
14) L-Malyl-CoA <=> Acetyl-CoA + Glyoxylate. Reaction R00473 (mcl1_1, mcl1_2), as in step 10 of module M00373.
15) From the product of step 6: Propanoyl-CoA <=> L-erythro-3-Methylmalyl-CoA. Reaction R00934 (mcl1_1, mcl1_2), as in step 9 of module M00373.
16) L-erythro-3-Methylmalyl-CoA <=> 2-Methylfumaryl-CoA. Reaction R05076 (LA6_000991), as in step 8 of module M00373.
17) 2-Methylfumaryl-CoA <=> 3-Methylfumaryl-CoA. Reaction R09283. No gene is listed for this step.
18) 3-Methylfumaryl-CoA <=> (3S)-Citramalyl-CoA. 3-Methylfumaryl-CoA + H2O <=> (3S)-Citramalyl-CoA (R09282, EC 4.2.1.153). Catalysed by 3-methylfumaryl-CoA hydratase: LA6_005403.
19) (3S)-Citramalyl-CoA <=> Acetyl-CoA + Pyruvate (R00237, EC 4.1.3.25). Catalysed by malyl-CoA/(S)-citramalyl-CoA lyase: mcl1_1, mcl1_2.

## Reductive pentose phosphate cycle (Calvin cycle) (module M00165, partly present)
1) CO2 + D-Ribulose 1,5-bisphosphate <=> 3-Phospho-D-glycerate. Reaction R00024. No gene is listed for this step.
2) 3-Phospho-D-glycerate <=> 3-Phospho-D-glyceroyl phosphate. Reaction R01512 (pgk), as in step 7 of module M00001.
3) 3-Phospho-D-glyceroyl phosphate <=> D-Glyceraldehyde 3-phosphate. Reaction R01061 (gapA, gap), as in step 6 of module M00001.
4) D-Glyceraldehyde 3-phosphate <=> Glycerone phosphate. Reaction R01015 (tpiA), as in step 5 of module M00001.
5) D-Glyceraldehyde 3-phosphate + Glycerone phosphate <=> D-Fructose 1,6-bisphosphate. Reaction R01068 (fda), as in step 4 of module M00001.
6) D-Fructose 1,6-bisphosphate <=> D-Fructose 6-phosphate. Reaction R00762 (glpX), as in step 8 of module M00003.
7) D-Fructose 6-phosphate + D-Glyceraldehyde 3-phosphate <=> D-Erythrose 4-phosphate + D-Xylulose 5-phosphate. Reaction R01067 (tktA, tkt, dxs_2), as in step 1 of module M00007.
8) D-Erythrose 4-phosphate + Glycerone phosphate <=> Sedoheptulose 1,7-bisphosphate. Sedoheptulose 1,7-bisphosphate <=> Glycerone phosphate + D-Erythrose 4-phosphate (R01829, EC 4.1.2.13). Catalysed by fructose-bisphosphate aldolase, class I: fda.
